Fructose and mannose metabolism in Alteromonas macleodii (strain English Channel 673)
Subsystem of Path2Models BMID000000142531, a genome-scale metabolic model of Alteromonas macleodii (strain English Channel 673). It holds 11 reactions and 9 genes.
The model assigns no subsystems; reactions are grouped by the KEGG pathway of their KEGG reaction, so a group may be only a fragment of its pathway. Arrows are two-way because the pipeline did not curate directions.

1. D-fructose-1,6-bisphosphate D-glyceraldehyde-3-phosphate-lyase (glycerone-phosphate-forming) (MNXR2184_i), EC 4.1.2.13
   D-fructofuranose 1,6-bisphosphate(4-) <-> D-glyceraldehyde 3-phosphate + glycerone phosphate  (intracellular)
   Genes: AMEC673_03830
   KEGG R01068, R01070

2. D-glyceraldehyde-3-phosphate aldose-ketose-isomerase (MNXR5115_i), EC 5.3.1.1
   glycerone phosphate <-> D-glyceraldehyde 3-phosphate  (intracellular)
   Genes: AMEC673_08770
   KEGG R01015

3. D-Fructose 1-phosphate D-glyceraldehyde-3-phosphate-lyase (MNXR2185_i), EC 4.1.2.13
   D-glyceraldehyde + glycerone phosphate <-> D-fructofuranose 1-phosphate(2-)  (intracellular)
   Genes: AMEC673_03830
   KEGG R02568

4. ATP:D-fructose-6-phosphate 1-phosphotransferase (MNXR39694_i), EC 2.7.1.11
   H(+) + D-fructofuranose 1,6-bisphosphate(4-) + ADP <-> ATP + beta-D-fructofuranose 6-phosphate(2-)  (intracellular)
   Genes: AMEC673_09645 or AMEC673_00845
   KEGG R00756, R04779

5. D-Fructose-1,6-bisphosphate 1-phosphohydrolase (MNXR39683_i), EC 3.1.3.11
   H2O + D-fructofuranose 1,6-bisphosphate(4-) <-> beta-D-fructofuranose 6-phosphate(2-) + phosphate  (intracellular)
   Genes: AMEC673_00845 or AMEC673_09645
   KEGG R00762, R04780

6. ATP:D-fructose 6-phosphotransferase (MNXR35952_i), EC 2.7.1.1, 2.7.1.4
   H(+) + ADP + beta-D-fructofuranose 6-phosphate(2-) <-> beta-D-fructofuranose + ATP  (intracellular)
   Genes: AMEC673_17845
   KEGG R00760, R00867

7. D-Mannitol:NAD+ 2-oxidoreductase (MNXR56588_i), EC 1.1.1.11, 1.1.1.67
   H(+) + NADH(2-) + beta-D-fructofuranose <-> D-mannitol + NAD(+)  (intracellular)
   Genes: AMEC673_08130
   KEGG R00868

8. diphosphate:D-fructose-6-phosphate 1-phosphotransferase (MNXR39690_i), EC 2.7.1.90
   H(+) + D-fructofuranose 1,6-bisphosphate(4-) + phosphate <-> diphosphate(3-) + beta-D-fructofuranose 6-phosphate(2-)  (intracellular)
   Genes: AMEC673_00845 or AMEC673_09645
   KEGG R00764, R02073

9. GTP:alpha-D-mannose-1-phosphate guanylyltransferase (MNXR3412_i), EC 2.7.7.13
   H(+) + GTP + alpha-D-mannose 1-phosphate(2-) <-> diphosphate(3-) + GDP-alpha-D-mannose  (intracellular)
   Genes: AMEC673_07380 or AMEC673_16825
   KEGG R00885

10. GDP:D-mannose-1-phosphate guanylyltransferase (MNXR55693_i), EC 2.7.7.22
   H(+) + GDP-alpha-D-mannose + phosphate <-> H(+) + GDP(2-) + alpha-D-mannose 1-phosphate(2-)  (intracellular)
   Genes: AMEC673_07380 or AMEC673_16825
   KEGG R00883

11. alpha-D-mannosyl-3-phosphoglycerate phosphohydrolase (MNXR7333_i), EC 3.1.3.70
   2-(alpha-D-mannosyl)-D-glycerate + phosphate <-> 2-(alpha-D-mannosyl)-3-phosphonatoglycerate(3-) + H2O  (intracellular)
   Genes: AMEC673_10610
   KEGG R05790